Cardiolipin Biosynthesis CL(a-13:0/i-22:0/i-20:0/a-25:0) (SMP0048733, PW049641)

Organism: Homo sapiens
Category: Disease

Description
Cardiolipin (CL) is an important component of the inner mitochondrial membrane where it constitutes about 20% of the total lipid composition. It is essential for the optimal function of numerous enzymes that are involved in mitochondrial energy metabolism. (Wikipedia) Cardiolipin biosynthesis occurs mainly in the mitochondria, but there also exists an alternative synthesis route for CDP-diacylglycerol that takes place in the endoplasmic reticulum. This second route may supplement this pathway. All membrane-localized enzymes are coloured dark green in the image. First, dihydroxyacetone phosphate (or glycerone phosphate) from glycolysis is used by the cytosolic enzyme glycerol-3-phosphate dehydrogenase [NAD(+)] to synthesize sn-glycerol 3-phosphate. Second, the mitochondrial outer membrane enzyme glycerol-3-phosphate acyltransferase esterifies an acyl-group to the sn-1 position of sn-glycerol 3-phosphate to form 1-acyl-sn-glycerol 3-phosphate (lysophosphatidic acid or LPA). Third, the enzyme 1-acyl-sn-glycerol-3-phosphate acyltransferase converts LPA into phosphatidic acid (PA or 1,2-diacyl-sn-glycerol 3-phosphate) by esterifying an acyl-group to the sn-2 position of the glycerol backbone. PA is then transferred to the inner mitochondrial membrane to continue cardiolipin synthesis. Fourth, magnesium-dependent phosphatidate cytidylyltransferase catalyzes the conversion of PA into CDP-diacylglycerol. Fifth, CDP-diacylglycerol--glycerol-3-phosphate 3-phosphatidyltransferase synthesizes phosphatidylglycerophosphate (PGP). Sixth, phosphatidylglycerophosphatase and protein-tyrosine phosphatase dephosphorylates PGP to form phosphatidylglycerol (PG). Last, cardiolipin synthase catalyzes the synthesis of cardiolipin by transferring a phosphatidyl group from a second CDP-diacylglycerol to PG. It requires a divalent metal cation cofactor. Newly synthesized cardiolipins undergo remodeling, a process carried out by the enzyme tafazzin. A mutated tafazzin gene disrupts this post-synthetic remodeling and causes Barth syndrome (BTHS), an X-linked human disease (PMID: 16973164). BTHS patients seem to lack acyl specificity and consequently, many potential cardiolipin species can exist (PMID: 16226238).

Proteins
Phosphatidate cytidylyltransferase 2 (CDS2, O95674); Cardiolipin synthase (CRLS1, Q9UJA2); CDP-diacylglycerol--glycerol-3-phosphate 3-phosphatidyltransferase, mitochondrial (PGS1, Q32NB8); Glycerol-3-phosphate acyltransferase 1, mitochondrial (GPAM, Q9HCL2); Glycerol-3-phosphate dehydrogenase [NAD(+)], cytoplasmic (GPD1, P21695); Phosphatidylglycerophosphatase and protein-tyrosine phosphatase 1 (PTPMT1, Q8WUK0); 1-acyl-sn-glycerol-3-phosphate acyltransferase epsilon (AGPAT5, Q9NUQ2)

Metabolites
Anteisotridecanoyl-CoA; CDP-DG(a-13:0/i-22:0); CDP-DG(i-20:0/a-25:0); CL(a-13:0/i-22:0/i-20:0/a-25:0); Coenzyme A; Cytidine monophosphate; Cytidine triphosphate; Dihydroxyacetone phosphate; Glycerol 3-phosphate; Hydrogen Ion; Isodocosanoyl-CoA; LPA(a-13:0/0:0); NAD; NADH; PA(a-13:0/i-22:0); PG(a-13:0/i-22:0); PGP(a-13:0/i-22:0); Phosphate; Pyrophosphate; Water

Reactions
1. NADH + Dihydroxyacetone phosphate + Hydrogen Ion => NAD + Glycerol 3-phosphate; catalyst: Glycerol-3-phosphate dehydrogenase [NAD(+)], cytoplasmic (GPD1)
2. Anteisotridecanoyl-CoA + Glycerol 3-phosphate => Coenzyme A + LPA(a-13:0/0:0); catalyst: Glycerol-3-phosphate acyltransferase 1, mitochondrial (GPAM)
3. LPA(a-13:0/0:0) + Isodocosanoyl-CoA => Coenzyme A + PA(a-13:0/i-22:0); catalyst: 1-acyl-sn-glycerol-3-phosphate acyltransferase epsilon (AGPAT5)
4. Cytidine triphosphate + PA(a-13:0/i-22:0) => CDP-DG(a-13:0/i-22:0) + Pyrophosphate; catalyst: Phosphatidate cytidylyltransferase 2 (CDS2); EC 2.7.7.41
5. CDP-DG(a-13:0/i-22:0) + Glycerol 3-phosphate => PGP(a-13:0/i-22:0) + Cytidine monophosphate; catalyst: CDP-diacylglycerol--glycerol-3-phosphate 3-phosphatidyltransferase, mitochondrial (PGS1); EC 2.7.8.5
6. PGP(a-13:0/i-22:0) + Water => PG(a-13:0/i-22:0) + Phosphate; catalyst: Phosphatidylglycerophosphatase and protein-tyrosine phosphatase 1 (PTPMT1)
7. CDP-DG(i-20:0/a-25:0) + PG(a-13:0/i-22:0) => Cytidine monophosphate + CL(a-13:0/i-22:0/i-20:0/a-25:0); catalyst: Cardiolipin synthase (CRLS1)

Linked pathways
Glycolysis via Dihydroxyacetone phosphate

References
PMID 16678169, PMID 21173190, PMID 22409430, PMID 18238778, PMID 16460752, PMID 24549054, PMID 7772607, PMID 14702039, PMID 17974005